# Metabolic pathways - Candidatus Ruthia magnifica (Calyptogena magnifica) (part 5 of 5)
KEGG pathway rma01100
Organism: Candidatus Ruthia magnifica (Calyptogena magnifica) (Prokaryotes > Bacteria > other Gammaproteobacteria > Ruthturnera)
Projected from a reference pathway through KEGG orthologs, so not all of it need apply to this organism.

Further reactions:
  Tetrahydrofolate <=> 5,10-Methenyltetrahydrofolate. 5'-Phosphoribosylglycinamide + 5,10-Methenyltetrahydrofolate + H2O <=> 5'-Phosphoribosyl-N-formylglycinamide + Tetrahydrofolate (R04326, EC 2.1.2.2). Catalysed by phosphoribosylglycinamide formyltransferase 1: Rmag_0265.
  Folate <=> Tetrahydrofolate. Tetrahydrofolate + 2 NADP+ <=> Folate + 2 NADPH + 2 H+ (R00940, EC 1.5.1.3). Catalysed by dihydrofolate reductase: Rmag_1019.
  Dihydrofolate <=> Folate. Dihydrofolate + NADP+ <=> Folate + NADPH + H+ (R02236, EC 1.5.1.3). Catalysed by dihydrofolate reductase: Rmag_1019.
  Thiosulfate <=> Sulfite. Thiosulfate + Cyanide ion <=> Sulfite + Thiocyanate (R01931, EC 2.8.1.1). Catalysed by thiosulfate sulfurtransferase: Rmag_1009.
  P1,P4-Bis(5'-adenosyl)tetraphosphate <=> ADP. P1,P4-Bis(5'-adenosyl)tetraphosphate + H2O <=> 2 ADP (R00125, EC 3.6.1.41). Catalysed by bis(5'-nucleosyl)-tetraphosphatase (symmetrical): Rmag_0549.
  AMP <=> Adenosine. ATP + Adenosine <=> ADP + AMP (R00185, EC 2.7.1.20). Catalysed by adenosine kinase: Rmag_1022.
  3',5'-Cyclic AMP <=> AMP. 3',5'-Cyclic AMP + H2O <=> AMP (R00191, EC 3.1.4.53). Catalysed by 3',5'-cyclic-AMP phosphodiesterase: Rmag_0669.
  dATP <=> dADP. dATP + Pyruvate <=> dADP + Phosphoenolpyruvate (R01138, EC 2.7.1.40). Catalysed by pyruvate kinase: Rmag_0066.
  dADP <=> dAMP. ATP + dAMP <=> ADP + dADP (R01547, EC 2.7.4.3). Catalysed by adenylate kinase: Rmag_0093.
  dAMP <=> Deoxyadenosine. dAMP + H2O <=> Deoxyadenosine + Orthophosphate (R02088, EC 3.1.3.5). Catalysed by 5'-nucleotidase: Rmag_0670; 5'/3'-nucleotidase: Rmag_0910.
  Dimethylallyl diphosphate <=> tRNA containing 6-isopentenyladenosine. Dimethylallyl diphosphate + tRNA adenine <=> Diphosphate + tRNA containing 6-isopentenyladenosine (R01122, EC 2.5.1.75). Catalysed by tRNA dimethylallyltransferase: Rmag_0765.
  D-Fructose 1-phosphate <=> Glycerone phosphate. D-Fructose 1-phosphate <=> Glycerone phosphate + D-Glyceraldehyde (R02568, EC 4.1.2.13). Catalysed by fructose-bisphosphate aldolase, class II: Rmag_0067.
  CMP <=> Cytidine. CMP + H2O <=> Cytidine + Orthophosphate (R00511, EC 3.1.3.5). Catalysed by 5'-nucleotidase: Rmag_0670; 5'/3'-nucleotidase: Rmag_0910.
  CDP <=> CMP. ATP + CMP <=> ADP + CDP (R00512, EC 2.7.4.25). Catalysed by CMP/dCMP kinase: Rmag_0593.
  dUDP <=> dUMP. ATP + dUMP <=> ADP + dUDP (R02098, EC 2.7.4.9). Catalysed by dTMP kinase: Rmag_0220.
  dUMP <=> dCMP. dCMP + H2O <=> dUMP + Ammonia (R01663, EC 3.5.4.12). Catalysed by dCMP deaminase: Rmag_0308.
  Glutaconyl-1-CoA <=> Crotonoyl-CoA. Glutaconyl-1-CoA <=> Crotonoyl-CoA + CO2 (R03028, EC 1.3.8.6, 7.2.4.5). Catalysed by carboxybiotin decarboxylase: Rmag_0847.
  D-Lysine <=> 6-Amino-2-oxohexanoate. D-Lysine + 2-Oxo acid <=> 6-Amino-2-oxohexanoate + D-Amino acid (R02851, EC 2.6.1.21). Catalysed by D-alanine transaminase: Rmag_0469.
  L-Serine <=> 5,10-Methylenetetrahydromethanopterin. L-Serine + 5,6,7,8-Tetrahydromethanopterin <=> 5,10-Methylenetetrahydromethanopterin + Glycine + H2O (R09099, EC 2.1.2.1). Catalysed by glycine hydroxymethyltransferase: Rmag_0632.
  N-Acetyl-D-glucosamine <=> N-Acetyl-alpha-D-glucosamine 1-phosphate. N-Acetyl-D-glucosamine + ATP <=> N-Acetyl-alpha-D-glucosamine 1-phosphate + ADP (R08968, EC 2.7.1.162, 2.7.1.-). Catalysed by N-acetylmuramate 1-kinase: Rmag_0468.
  Chitobiose <=> N-Acetyl-D-glucosamine. Chitobiose + H2O <=> 2 N-Acetyl-D-glucosamine (R00022, EC 3.2.1.52). Catalysed by beta-N-acetylhexosaminidase: Rmag_0318.
  Uroporphyrinogen I <=> Coproporphyrinogen I. Uroporphyrinogen I <=> Coproporphyrinogen I + 4 CO2 (R04972, EC 4.1.1.37). Catalysed by uroporphyrinogen decarboxylase: Rmag_1026.
  Heme <=> Heme O. Heme + H2O + trans,trans-Farnesyl diphosphate <=> Heme O + Diphosphate (R07411, EC 2.5.1.141). Catalysed by heme o synthase: Rmag_0030.
  Heme O <=> Heme A. Heme O + H2O + 2 Acceptor <=> Heme A + 2 Reduced acceptor (R07412, EC 1.17.99.9). Catalysed by heme a synthase: Rmag_0032.
  Hydroxyproline <=> L-1-Pyrroline-3-hydroxy-5-carboxylate. Hydroxyproline + NAD+ <=> L-1-Pyrroline-3-hydroxy-5-carboxylate + NADH + H+ (R03291, EC 1.5.1.2). Catalysed by pyrroline-5-carboxylate reductase: Rmag_0116.
  Hydroxyproline <=> L-1-Pyrroline-3-hydroxy-5-carboxylate. Hydroxyproline + NADP+ <=> L-1-Pyrroline-3-hydroxy-5-carboxylate + NADPH + H+ (R03293, EC 1.5.1.2). Catalysed by pyrroline-5-carboxylate reductase: Rmag_0116.
  alpha-D-Ribose 1-phosphate <=> D-Ribose 5-phosphate (R01057, EC 5.4.2.2). Catalysed by phosphomannomutase / phosphoglucomutase: Rmag_0456.
  UMP <=> Uridine. UMP + H2O <=> Uridine + Orthophosphate (R00963, EC 3.1.3.5). Catalysed by 5'-nucleotidase: Rmag_0670; 5'/3'-nucleotidase: Rmag_0910.
  Thiamin diphosphate <=> Thiamin monophosphate. Thiamin diphosphate + H2O <=> Thiamin monophosphate + Orthophosphate (R00615, EC 3.6.1.-). Catalysed by ribosome biogenesis GTPase / thiamine phosphate phosphatase: Rmag_0589.
  Thiamin diphosphate <=> Thiamin triphosphate. Thiamin diphosphate + ADP <=> Thiamin triphosphate + AMP (R11319, EC 2.7.4.3). Catalysed by adenylate kinase: Rmag_0093.
  Inositol 1-phosphate <=> myo-Inositol. Inositol 1-phosphate + H2O <=> myo-Inositol + Orthophosphate (R01185, EC 3.1.3.25). Catalysed by myo-inositol-1(or 4)-monophosphatase: Rmag_0491.
  2-Polyprenyl-6-methoxy-1,4-benzoquinone <=> 2-Polyprenyl-3-methyl-6-methoxy-1,4-benzoquinone. 2-Polyprenyl-6-methoxy-1,4-benzoquinone + S-Adenosyl-L-methionine <=> 2-Polyprenyl-3-methyl-6-methoxy-1,4-benzoquinone + S-Adenosyl-L-homocysteine (R08774). Catalysed by demethylmenaquinone methyltransferase / 2-methoxy-6-polyprenyl-1,4-benzoquinol methylase: Rmag_1064.
  meso-2,6-Diaminoheptanedioate <=> UDP-N-acetylmuramoyl-L-alanyl-gamma-D-glutamyl-meso-2,6-diaminopimelate. ATP + UDP-N-acetylmuramoyl-L-alanyl-D-glutamate + meso-2,6-Diaminoheptanedioate <=> ADP + Orthophosphate + UDP-N-acetylmuramoyl-L-alanyl-gamma-D-glutamyl-meso-2,6-diaminopimelate (R02788, EC 6.3.2.13). Catalysed by UDP-N-acetylmuramoyl-L-alanyl-D-glutamate--2,6-diaminopimelate ligase: Rmag_0155.
  UDP-N-acetylmuramoyl-L-alanyl-gamma-D-glutamyl-meso-2,6-diaminopimelate <=> UDP-N-acetylmuramoyl-L-alanyl-D-glutamyl-6-carboxy-L-lysyl-D-alanyl-D-alanine. ATP + UDP-N-acetylmuramoyl-L-alanyl-gamma-D-glutamyl-meso-2,6-diaminopimelate + D-Alanyl-D-alanine <=> ADP + Orthophosphate + UDP-N-acetylmuramoyl-L-alanyl-D-glutamyl-6-carboxy-L-lysyl-D-alanyl-D-alanine (R04617, EC 6.3.2.10). Catalysed by UDP-N-acetylmuramoyl-tripeptide--D-alanyl-D-alanine ligase: Rmag_0153.
  UDP-N-acetylmuramoyl-L-alanyl-D-glutamyl-6-carboxy-L-lysyl-D-alanyl-D-alanine <=> Undecaprenyl-diphospho-N-acetylmuramoyl-L-alanyl-D-glutamyl-meso-2,6-diaminopimeloyl-D-alanyl-D-alanine. UDP-N-acetylmuramoyl-L-alanyl-D-glutamyl-6-carboxy-L-lysyl-D-alanyl-D-alanine + di-trans,poly-cis-Undecaprenyl phosphate <=> UMP + Undecaprenyl-diphospho-N-acetylmuramoyl-L-alanyl-D-glutamyl-meso-2,6-diaminopimeloyl-D-alanyl-D-alanine (R05630, EC 2.7.8.13). Catalysed by phospho-N-acetylmuramoyl-pentapeptide-transferase: Rmag_0309.
  Undecaprenyl-diphospho-N-acetylmuramoyl-L-alanyl-D-glutamyl-meso-2,6-diaminopimeloyl-D-alanyl-D-alanine <=> Undecaprenyl-diphospho-N-acetylmuramoyl-(N-acetylglucosamine)-L-alanyl-D-glutamyl-meso-2,6-diaminopimeloyl-D-alanyl-D-alanine. Undecaprenyl-diphospho-N-acetylmuramoyl-L-alanyl-D-glutamyl-meso-2,6-diaminopimeloyl-D-alanyl-D-alanine + UDP-N-acetyl-alpha-D-glucosamine <=> Undecaprenyl-diphospho-N-acetylmuramoyl-(N-acetylglucosamine)-L-alanyl-D-glutamyl-meso-2,6-diaminopimeloyl-D-alanyl-D-alanine + UDP (R05032, EC 2.4.1.227). Catalysed by UDP-N-acetylglucosamine--N-acetylmuramyl-(pentapeptide) pyrophosphoryl-undecaprenol N-acetylglucosamine transferase: Rmag_0500.
  O-Succinyl-L-homoserine <=> L-Homocysteine. O-Succinyl-L-homoserine + Hydrogen sulfide <=> L-Homocysteine + Succinate (R01288, EC 2.5.1.-). Catalysed by O-succinylhomoserine sulfhydrylase: Rmag_1002.
  Nicotinate D-ribonucleotide <=> Nicotinate D-ribonucleoside. Nicotinate D-ribonucleotide + H2O <=> Nicotinate D-ribonucleoside + Orthophosphate (R03346, EC 3.1.3.5). Catalysed by 5'-nucleotidase: Rmag_0670; 5'/3'-nucleotidase: Rmag_0910.
  NAD+ <=> NADP+. ATP + NAD+ <=> ADP + NADP+ (R00104, EC 2.7.1.23). Catalysed by NAD+ kinase: Rmag_1054.
  dGDP <=> dGTP. dGTP + Pyruvate <=> dGDP + Phosphoenolpyruvate (R01858, EC 2.7.1.40). Catalysed by pyruvate kinase: Rmag_0066.
  dGDP <=> dGMP. ATP + dGMP <=> ADP + dGDP (R02090, EC 2.7.4.8). Catalysed by guanylate kinase: Rmag_0559.
  dCDP <=> dCMP. ATP + dCMP <=> ADP + dCDP (R01665, EC 2.7.4.25). Catalysed by CMP/dCMP kinase: Rmag_0593.
  L-Alanine <=> D-Alanine (R00401, EC 5.1.1.1). Catalysed by alanine racemase: Rmag_0668.
  D-Arginine <=> 5-Guanidino-2-oxopentanoate. D-Arginine + 2-Oxo acid <=> 5-Guanidino-2-oxopentanoate + D-Amino acid (R02924, EC 2.6.1.21). Catalysed by D-alanine transaminase: Rmag_0469.
  Indole <=> L-Tryptophan. L-Serine + Indole <=> L-Tryptophan + H2O (R00674, EC 4.2.1.20). Catalysed by tryptophan synthase alpha chain: Rmag_1025; tryptophan synthase beta chain: Rmag_1031.
  Pyridoxal phosphate <=> Pyridoxamine phosphate. Pyridoxamine phosphate + H2O + Oxygen <=> Pyridoxal phosphate + Ammonia + Hydrogen peroxide (R00277, EC 1.4.3.5). Catalysed by pyridoxamine 5'-phosphate oxidase: Rmag_0434.
  Thymidine <=> dTMP. dTMP + H2O <=> Thymidine + Orthophosphate (R01569, EC 3.1.3.5). Catalysed by 5'-nucleotidase: Rmag_0670; 5'/3'-nucleotidase: Rmag_0910.
  7,8-Diaminononanoate <=> 8-Amino-7-(carboxyamino)nonanoate. 7,8-Diaminononanoate + CO2 <=> 8-Amino-7-(carboxyamino)nonanoate (R12933, EC 6.3.3.3). Catalysed by dethiobiotin synthetase: Rmag_0007.
  Biotin <=> Biotinyl-5'-AMP. ATP + Biotin <=> Diphosphate + Biotinyl-5'-AMP (R01074, EC 6.3.4.15). Catalysed by BirA family transcriptional regulator, biotin operon repressor / biotin---[acetyl-CoA-carboxylase] ligase: Rmag_0982.
  Biotinyl-5'-AMP <=> Holo-[carboxylase]. Biotinyl-5'-AMP + Apo-[carboxylase] <=> AMP + Holo-[carboxylase] (R05145, EC 6.3.4.15). Catalysed by BirA family transcriptional regulator, biotin operon repressor / biotin---[acetyl-CoA-carboxylase] ligase: Rmag_0982.
  HCO3- <=> CO2. HCO3- + H+ <=> CO2 + H2O (R10092, EC 4.2.1.1). Catalysed by carbonic anhydrase: Rmag_0988.
  7,8-Dihydrobiopterin <=> Biopterin. 7,8-Dihydrobiopterin + NADP+ <=> Biopterin + NADPH + H+ (R12644, EC 1.5.1.33). Catalysed by pteridine reductase: Rmag_0437.
  Tetrahydrobiopterin <=> Biopterin. Tetrahydrobiopterin + 2 NADP+ <=> Biopterin + 2 NADPH + 2 H+ (R01812, EC 1.5.1.33). Catalysed by pteridine reductase: Rmag_0437.
  Tetrahydrobiopterin <=> 7,8-Dihydrobiopterin. Tetrahydrobiopterin + NADP+ <=> 7,8-Dihydrobiopterin + NADPH + H+ (R11765, EC 1.5.1.3, 1.5.1.33). Catalysed by dihydrofolate reductase: Rmag_1019; pteridine reductase: Rmag_0437.
  O-Acetyl-L-serine <=> S-Sulfo-L-cysteine. O-Acetyl-L-serine + Thiosulfate <=> S-Sulfo-L-cysteine + Acetate (R03132, EC 2.5.1.144). Catalysed by S-sulfo-L-cysteine synthase (O-acetyl-L-serine-dependent): Rmag_0772.
  Molybdoenzyme molybdenum cofactor <=> Guanylyl molybdenum cofactor. Molybdoenzyme molybdenum cofactor + GTP <=> Guanylyl molybdenum cofactor + Diphosphate (R11581, EC 2.7.7.77). Catalysed by molybdenum cofactor guanylyltransferase: Rmag_0690.
  D-Tagatose 6-phosphate <=> D-Tagatose 1,6-bisphosphate. D-Tagatose 6-phosphate + ATP <=> D-Tagatose 1,6-bisphosphate + ADP (R03236, EC 2.7.1.11). Catalysed by ATP-dependent phosphofructokinase / diphosphate-dependent phosphofructokinase: Rmag_0094.
  myo-Inositol 4-phosphate <=> myo-Inositol. myo-Inositol 4-phosphate + H2O <=> myo-Inositol + Orthophosphate (R01186, EC 3.1.3.25). Catalysed by myo-inositol-1(or 4)-monophosphatase: Rmag_0491.
  3'-Phosphoadenylyl sulfate <=> Adenylyl sulfate. 3'-Phosphoadenylyl sulfate + H2O <=> Adenylyl sulfate + Orthophosphate (R00508, EC 3.1.3.7). Catalysed by 3'(2'), 5'-bisphosphate nucleotidase: Rmag_0107.
  sn-Glycerol 3-phosphate <=> Glycerone phosphate. sn-Glycerol 3-phosphate + NAD+ <=> Glycerone phosphate + NADH + H+ (R00842, EC 1.1.1.94). Catalysed by glycerol-3-phosphate dehydrogenase (NAD(P)+): Rmag_0934.
  sn-Glycerol 3-phosphate <=> Glycerone phosphate. sn-Glycerol 3-phosphate + NADP+ <=> Glycerone phosphate + NADPH + H+ (R00844, EC 1.1.1.94). Catalysed by glycerol-3-phosphate dehydrogenase (NAD(P)+): Rmag_0934.
  sn-Glycerol 3-phosphate <=> 1-Acyl-sn-glycerol 3-phosphate. Acyl phosphate + sn-Glycerol 3-phosphate <=> 1-Acyl-sn-glycerol 3-phosphate + Orthophosphate (R12241, EC 2.3.1.275). Catalysed by acyl phosphate:glycerol-3-phosphate acyltransferase: Rmag_0958.
  1,2-Diacyl-sn-glycerol <=> Phosphatidate. ATP + 1,2-Diacyl-sn-glycerol <=> ADP + Phosphatidate (R02240, EC 2.7.1.107). Catalysed by diacylglycerol kinase (ATP): Rmag_0983.
  CDP-diacylglycerol <=> Phosphatidylglycerophosphate. CDP-diacylglycerol + sn-Glycerol 3-phosphate <=> CMP + Phosphatidylglycerophosphate (R01801, EC 2.7.8.5). Catalysed by CDP-diacylglycerol---glycerol-3-phosphate 3-phosphatidyltransferase: Rmag_0152.
  CDP-diacylglycerol + Phosphatidylglycerol <=> Cardiolipin. Phosphatidylglycerol + CDP-diacylglycerol <=> Cardiolipin + CMP (R02030, EC 2.7.8.41). Catalysed by cardiolipin synthase (CMP-forming): Rmag_0267.
  D-Glucose 6-phosphate <=> D-Fructose 6-phosphate (R00771, EC 5.3.1.9). Catalysed by glucose-6-phosphate isomerase: Rmag_0884.
  D-Ornithine <=> 5-Amino-2-oxopentanoic acid. D-Ornithine + 2-Oxo acid <=> 5-Amino-2-oxopentanoic acid + D-Amino acid (R02459, EC 2.6.1.21). Catalysed by D-alanine transaminase: Rmag_0469.
  Cys-Gly <=> Glycine + L-Cysteine. Cys-Gly + H2O <=> L-Cysteine + Glycine (R00899, EC 3.4.11.1, 3.4.11.2). Catalysed by leucyl aminopeptidase: Rmag_0211; aminopeptidase N: Rmag_0440.
  Glutathione <=> R-S-Glutathione. RX + Glutathione <=> Halide + R-S-Glutathione (R03522, EC 2.5.1.18). Catalysed by glutathione S-transferase: Rmag_0325.
  R-S-Cysteinylglycine <=> S-Substituted L-cysteine. R-S-Cysteinylglycine + H2O <=> S-Substituted L-cysteine + Glycine (R04951, EC 3.4.11.1, 3.4.11.2). Catalysed by leucyl aminopeptidase: Rmag_0211; aminopeptidase N: Rmag_0440.
  Glutathione disulfide <=> Glutathione. 2 Glutathione + NADP+ <=> Glutathione disulfide + NADPH + H+ (R00115, EC 1.8.1.7). Catalysed by glutathione reductase (NADPH): Rmag_0290.
  Trithionate <=> HSO3-. Trithionate + HO- + NAD+ + 2 H2O <=> 3 HSO3- + NADH + H+ (R00295, EC 1.8.1.22). Catalysed by dissimilatory sulfite reductase alpha subunit: Rmag_0870; dissimilatory sulfite reductase beta subunit: Rmag_0869; dissimilatory sulfite reductase flavoprotein subunit: Rmag_0862.
  L-Asparagine <=> L-Aspartate. ATP + L-Aspartate + L-Glutamine + H2O <=> AMP + Diphosphate + L-Asparagine + L-Glutamate (R00578, EC 6.3.5.4). Catalysed by asparagine synthase (glutamine-hydrolysing): Rmag_0373.
  ITP <=> IMP. ITP + H2O <=> IMP + Diphosphate (R00720, EC 3.6.1.66). Catalysed by XTP/dITP diphosphohydrolase: Rmag_0228.
  ITP <=> IDP. ATP + IDP <=> ADP + ITP (R00722, EC 2.7.4.6). Catalysed by nucleoside-diphosphate kinase: Rmag_0381.
  ADP-ribose <=> D-Ribose 5-phosphate. ADP-ribose + H2O <=> AMP + D-Ribose 5-phosphate (R01054, EC 3.6.1.-). Catalysed by ADP compounds hydrolase: Rmag_0101.
  Acyl-[acyl-carrier protein] <=> trans-2,3-Dehydroacyl-[acyl-carrier protein]. Acyl-[acyl-carrier protein] + NADP+ <=> trans-2,3-Dehydroacyl-[acyl-carrier protein] + NADPH + H+ (R01404, EC 1.3.1.10). Catalysed by enoyl-[acyl-carrier protein] reductase I: Rmag_0654.
  Deoxycytidine <=> dCMP. dCMP + H2O <=> Deoxycytidine + Orthophosphate (R01664, EC 3.1.3.5). Catalysed by 5'-nucleotidase: Rmag_0670; 5'/3'-nucleotidase: Rmag_0910.
  Pyridoxal <=> Pyridoxamine. Pyridoxamine + H2O + Oxygen <=> Pyridoxal + Ammonia + Hydrogen peroxide (R01710, EC 1.4.3.5). Catalysed by pyridoxamine 5'-phosphate oxidase: Rmag_0434.
  Pyridoxal <=> Pyridoxine. Pyridoxine + Oxygen <=> Pyridoxal + Hydrogen peroxide (R01711, EC 1.4.3.5). Catalysed by pyridoxamine 5'-phosphate oxidase: Rmag_0434.
  O-Acetyl-L-homoserine <=> L-Homoserine. Acetyl-CoA + L-Homoserine <=> CoA + O-Acetyl-L-homoserine (R01776, EC 2.3.1.31). Catalysed by homoserine O-succinyltransferase/O-acetyltransferase: Rmag_0018.
  Nicotinamide-beta-riboside <=> Nicotinamide D-ribonucleotide. Nicotinamide D-ribonucleotide + H2O <=> Nicotinamide-beta-riboside + Orthophosphate (R02323, EC 3.1.3.5). Catalysed by 5'-nucleotidase: Rmag_0670; 5'/3'-nucleotidase: Rmag_0910.
  Nicotinamide D-ribonucleotide <=> NAD+. ATP + Nicotinamide D-ribonucleotide <=> Diphosphate + NAD+ (R00137, EC 2.7.7.18). Catalysed by nicotinate-nucleotide adenylyltransferase: Rmag_0327.
  Nicotinamide D-ribonucleotide <=> Nicotinate D-ribonucleotide. Nicotinamide D-ribonucleotide + H2O <=> Nicotinate D-ribonucleotide + Ammonia (R02322, EC 3.5.1.42). Catalysed by nicotinamide-nucleotide amidase: Rmag_0441.
  Deoxyuridine <=> dUMP. dUMP + H2O <=> Deoxyuridine + Orthophosphate (R02102, EC 3.1.3.5). Catalysed by 5'-nucleotidase: Rmag_0670; 5'/3'-nucleotidase: Rmag_0910.
  (R)-S-Lactoylglutathione <=> Methylglyoxal. (R)-S-Lactoylglutathione <=> Glutathione + Methylglyoxal (R02530, EC 4.4.1.5). Catalysed by lactoylglutathione lyase: Rmag_0978.
  beta-D-Fructose 6-phosphate <=> alpha-D-Glucose 6-phosphate. alpha-D-Glucose 6-phosphate <=> beta-D-Fructose 6-phosphate (R02740, EC 5.3.1.9). Catalysed by glucose-6-phosphate isomerase: Rmag_0884.
  3-Oxoacyl-[acyl-carrier protein] <=> (3R)-3-Hydroxyacyl-[acyl-carrier protein]. (3R)-3-Hydroxyacyl-[acyl-carrier protein] + NADP+ <=> 3-Oxoacyl-[acyl-carrier protein] + NADPH + H+ (R02767, EC 1.1.1.100). Catalysed by 3-oxoacyl-[acyl-carrier protein] reductase: Rmag_0916.
  (3R)-3-Hydroxyacyl-[acyl-carrier protein] <=> trans-2,3-Dehydroacyl-[acyl-carrier protein]. (3R)-3-Hydroxyacyl-[acyl-carrier protein] <=> trans-2,3-Dehydroacyl-[acyl-carrier protein] + H2O (R10208, EC 4.2.1.59). Catalysed by 3-hydroxyacyl-[acyl-carrier protein] dehydratase / trans-2-decenoyl-[acyl-carrier protein] isomerase: Rmag_1003; 3-hydroxyacyl-[acyl-carrier-protein] dehydratase: Rmag_0555.
  UDP-N-acetylmuramoyl-L-alanine <=> UDP-N-acetylmuramoyl-L-alanyl-D-glutamate. ATP + UDP-N-acetylmuramoyl-L-alanine + D-Glutamate <=> ADP + Orthophosphate + UDP-N-acetylmuramoyl-L-alanyl-D-glutamate (R02783, EC 6.3.2.9). Catalysed by UDP-N-acetylmuramoylalanine--D-glutamate ligase: Rmag_0766.
  UDP-N-acetylmuramoyl-L-alanyl-gamma-D-glutamyl-L-lysine <=> UDPMurNAc(oyl-L-Ala-D-gamma-Glu-L-Lys-D-Ala-D-Ala). ATP + UDP-N-acetylmuramoyl-L-alanyl-gamma-D-glutamyl-L-lysine + D-Alanyl-D-alanine <=> ADP + Orthophosphate + UDPMurNAc(oyl-L-Ala-D-gamma-Glu-L-Lys-D-Ala-D-Ala) (R04573, EC 6.3.2.10). Catalysed by UDP-N-acetylmuramoyl-tripeptide--D-alanyl-D-alanine ligase: Rmag_0153.
  UDPMurNAc(oyl-L-Ala-D-gamma-Glu-L-Lys-D-Ala-D-Ala) <=> MurAc(oyl-L-Ala-D-gamma-Glu-L-Lys-D-Ala-D-Ala)-diphospho-undecaprenol. UDPMurNAc(oyl-L-Ala-D-gamma-Glu-L-Lys-D-Ala-D-Ala) + di-trans,poly-cis-Undecaprenyl phosphate <=> UMP + MurAc(oyl-L-Ala-D-gamma-Glu-L-Lys-D-Ala-D-Ala)-diphospho-undecaprenol (R05629, EC 2.7.8.13). Catalysed by phospho-N-acetylmuramoyl-pentapeptide-transferase: Rmag_0309.
  MurAc(oyl-L-Ala-D-gamma-Glu-L-Lys-D-Ala-D-Ala)-diphospho-undecaprenol <=> Undecaprenyl-diphospho-N-acetylmuramoyl-(N-acetylglucosamine)-L-alanyl-gamma-D-glutamyl-L-lysyl-D-alanyl-D-alanine. MurAc(oyl-L-Ala-D-gamma-Glu-L-Lys-D-Ala-D-Ala)-diphospho-undecaprenol + UDP-N-acetyl-alpha-D-glucosamine <=> Undecaprenyl-diphospho-N-acetylmuramoyl-(N-acetylglucosamine)-L-alanyl-gamma-D-glutamyl-L-lysyl-D-alanyl-D-alanine + UDP (R05662, EC 2.4.1.227). Catalysed by UDP-N-acetylglucosamine--N-acetylmuramyl-(pentapeptide) pyrophosphoryl-undecaprenol N-acetylglucosamine transferase: Rmag_0500.
  XTP <=> Xanthosine 5'-phosphate. XTP + H2O <=> Xanthosine 5'-phosphate + Diphosphate (R02720, EC 3.6.1.66). Catalysed by XTP/dITP diphosphohydrolase: Rmag_0228.
  Pantetheine <=> Pantetheine 4'-phosphate. ATP + Pantetheine <=> ADP + Pantetheine 4'-phosphate (R02971, EC 2.7.1.33). Catalysed by type III pantothenate kinase: Rmag_0337.
  UDP-N-acetylmuramoyl-L-alanine <=> UDP-N-acetylmuramate. ATP + UDP-N-acetylmuramate + L-Alanine <=> ADP + Orthophosphate + UDP-N-acetylmuramoyl-L-alanine (R03193, EC 6.3.2.8). Catalysed by UDP-N-acetylmuramate--alanine ligase: Rmag_0757.
  3'-AMP <=> Adenosine. 3'-AMP + H2O <=> Adenosine + Orthophosphate (R01562, EC 3.1.3.6). Catalysed by 5'/3'-nucleotidase: Rmag_0910.
  3'-UMP <=> Uridine. 3'-UMP + H2O <=> Uridine + Orthophosphate (R01877, EC 3.1.3.6). Catalysed by 5'/3'-nucleotidase: Rmag_0910.
  Carbamate <=> Carbamoyl phosphate. ATP + Carbamate <=> ADP + Carbamoyl phosphate (R01395, EC 6.3.5.5). Catalysed by carbamoyl-phosphate synthase large subunit: Rmag_0875; carbamoyl-phosphate synthase small subunit: Rmag_0877.
  Glutaminyl-tRNA <=> L-Glutamine. ATP + L-Glutamine + tRNA(Gln) <=> AMP + Diphosphate + Glutaminyl-tRNA (R03652, EC 6.1.1.18). Catalysed by glutaminyl-tRNA synthetase: Rmag_0909.
  Glutaminyl-tRNA <=> L-Glutamyl-tRNA(Gln). Glutaminyl-tRNA + L-Glutamate + Orthophosphate + ADP <=> L-Glutamyl-tRNA(Gln) + L-Glutamine + ATP + H2O (R03905, EC 6.3.5.7). Catalysed by aspartyl-tRNA(Asn)/glutamyl-tRNA(Gln) amidotransferase subunit A: Rmag_0344; aspartyl-tRNA(Asn)/glutamyl-tRNA(Gln) amidotransferase subunit B: Rmag_0345; aspartyl-tRNA(Asn)/glutamyl-tRNA(Gln) amidotransferase subunit C: Rmag_0343.
  3'-CMP <=> Cytidine. 3'-CMP + H2O <=> Cytidine + Orthophosphate (R02370, EC 3.1.3.6). Catalysed by 5'/3'-nucleotidase: Rmag_0910.
  Selenohomocysteine <=> L-Selenomethionine. Selenohomocysteine + 5-Methyltetrahydropteroyltri-L-glutamate <=> L-Selenomethionine + Tetrahydropteroyltri-L-glutamate (R09365, EC 2.1.1.14). Catalysed by 5-methyltetrahydropteroyltriglutamate--homocysteine methyltransferase: Rmag_0985.
  L-Selenomethionine <=> Selenomethionyl-tRNA(Met). ATP + L-Selenomethionine + tRNA(Met) <=> AMP + Diphosphate + Selenomethionyl-tRNA(Met) (R04773, EC 6.1.1.10). Catalysed by methionyl-tRNA synthetase: Rmag_0570.
  Guanosine 3'-phosphate <=> Guanosine. Guanosine 3'-phosphate + H2O <=> Guanosine + Orthophosphate (R02148, EC 3.1.3.6). Catalysed by 5'/3'-nucleotidase: Rmag_0910.
  (S)-2-Aminobutanoate <=> 2-Oxobutanoate. (S)-2-Aminobutanoate + 2-Oxoglutarate <=> 2-Oxobutanoate + L-Glutamate (R10991, EC 2.6.1.42). Catalysed by branched-chain amino acid aminotransferase: Rmag_0584.
  (S)-2-Aminobutanoate <=> gamma-L-Glutamyl-L-2-aminobutyrate. ATP + L-Glutamate + (S)-2-Aminobutanoate <=> ADP + Orthophosphate + gamma-L-Glutamyl-L-2-aminobutyrate (R10993, EC 6.3.2.2). Catalysed by glutamate---cysteine ligase: Rmag_1015.
  gamma-L-Glutamyl-L-2-aminobutyrate <=> Ophthalmate. ATP + gamma-L-Glutamyl-L-2-aminobutyrate + Glycine <=> ADP + Orthophosphate + Ophthalmate (R10994, EC 6.3.2.3). Catalysed by glutathione synthase: Rmag_0051.
  Acyl-[acyl-carrier protein] <=> Acyl phosphate. Acyl-[acyl-carrier protein] + Orthophosphate <=> Acyl phosphate + Acyl-carrier protein (R12240, EC 2.3.1.274). Catalysed by phosphate acyltransferase: Rmag_0484.
  Acyl-[acyl-carrier protein] + Malonyl-[acyl-carrier protein] <=> 3-Oxoacyl-[acyl-carrier protein] + CO2 + Acyl-carrier protein (R02768, EC 2.3.1.179, 2.3.1.41). Catalysed by 3-oxoacyl-[acyl-carrier-protein] synthase I: Rmag_1004; 3-oxoacyl-[acyl-carrier-protein] synthase II: Rmag_0566.

Other genes on the map:
  Rmag_0039: cytochrome c oxidase, cbb3-type, subunit I [K00404; EC 7.1.1.9]
  Rmag_0040: cytochrome c oxidase, cbb3-type, subunit II [K00405]
  Rmag_0041: cytochrome c oxidase, cbb3-type, subunit III [K00406]
  Rmag_0011: ubiquinol-cytochrome c reductase, iron-sulfur subunit [K00411; EC 7.1.1.8]
  Rmag_0010: Cytochrome b/b6, N-terminal domain [K00412]
  Rmag_0009: ubiquinol-cytochrome c reductase cytochrome c1 subunit [K00413]
  Rmag_1051: ATP synthase F0 subcomplex [K02108]
  Rmag_1049: ATP synthase F0, [K02109]
  Rmag_1050: ATP synthase F0, [K02110]
  Rmag_1047: ATP synthase F1 subcomplex alpha subunit [K02111; EC 7.1.2.2, 7.2.2.1]
  Rmag_1045: ATP synthase F1 subcomplex beta subunit [K02112; EC 7.1.2.2, 7.2.2.1]
  Rmag_1048: ATP synthase F1 subcomplex delta subunit [K02113]
  Rmag_1044: ATP synthase F1 subcomplex epsilon subunit [K02114]
  Rmag_1046: ATP synthase F1 subcomplex gamma subunit [K02115]
  Rmag_0036: cytochrome c oxidase assembly protein CtaG/Cox11 [K02258]
  Rmag_0035: Cytochrome-c oxidase [K02274; EC 7.1.1.9]
  Rmag_0034: Cytochrome-c oxidase [K02275; EC 7.1.1.9]
  Rmag_0037: cytochrome c oxidase, subunit III [K02276; EC 7.1.1.9]
  Rmag_0908: O-antigen ligase [K02847; EC 2.4.99.26]
  Rmag_0296: peptidoglycan synthetase FtsI [K03587; EC 3.4.16.4]
  Rmag_0797: peptidoglycan glycosyltransferase [K05515; EC 3.4.16.4]
  Rmag_0470: penicillin-binding protein 6, Serine peptidase, MEROPS family S11 [K07258; EC 3.4.16.4]

Modules complete in this genome:
  Valine/isoleucine biosynthesis, pyruvate => valine / 2-oxobutanoate => isoleucine (M00019)
  Serine biosynthesis, glycerate-3P => serine (M00020)
  Shikimate pathway, phosphoenolpyruvate + erythrose-4P => chorismate (M00022)
  Tryptophan biosynthesis, chorismate => tryptophan (M00023)
  Histidine biosynthesis, PRPP => histidine (M00026)
  Ornithine biosynthesis, glutamate => ornithine (M00028)
  De novo purine biosynthesis, PRPP + glutamine => IMP (M00048)
  Adenine ribonucleotide biosynthesis, IMP => ADP,ATP (M00049)
  Guanine ribonucleotide biosynthesis, IMP => GDP,GTP (M00050)
  Pyrimidine ribonucleotide biosynthesis, UMP => UDP/UTP,CDP/CTP (M00052)
  Deoxyribonucleotide biosynthesis, ADP/GDP/CDP/UDP => dATP/dGTP/dCTP/dUTP (M00053)
  CMP-KDO biosynthesis, ribulose-5P => CMP-KDO (M00063)
  NADH:quinone oxidoreductase, prokaryotes (M00144)
  Citrate cycle, first carbon oxidation, oxaloacetate => 2-oxoglutarate (M00010)
  Glycolysis, core module involving three-carbon compounds (M00002)
  PRPP biosynthesis, ribose-5P => PRPP (M00005)
  NAD biosynthesis, aspartate => quinolinate => NAD (M00115)
  Glutathione biosynthesis, glutamate => glutathione (M00118)
  Proline biosynthesis, glutamate => proline (M00015)
  Lysine biosynthesis, succinyl-DAP pathway, aspartate => lysine (M00016)
  Coenzyme A biosynthesis, pantothenate => CoA (M00120)
  Heme biosynthesis, plants and bacteria, glutamate => heme (M00121)
  Biotin biosynthesis, pimeloyl-ACP/CoA => biotin (M00123)
  Cytochrome bc1 complex respiratory unit (M00151)
  Cytochrome c oxidase, prokaryotes (M00155)
  Glycine cleavage system (M00621)
  Sulfur oxidation, SOX system, thiosulfate => sulfate (M00595)
  Pimeloyl-ACP biosynthesis, BioC-BioH pathway, malonyl-ACP => pimeloyl-ACP (M00572)
  F-type ATPase, prokaryotes and chloroplasts (M00157)
  Leucine biosynthesis, 2-oxoisovalerate => 2-oxoisocaproate (M00432)
  Fatty acid biosynthesis, initiation (M00082)
  Fatty acid biosynthesis, elongation (M00083)
  Dissimilatory sulfate reduction, sulfate => H2S (M00596)
  Pyruvate oxidation, pyruvate => acetyl-CoA (M00307)
  Phosphatidylethanolamine (PE) biosynthesis, PA => PS => PE (M00093)
  Arginine biosynthesis, ornithine => arginine (M00844)
  Siroheme biosynthesis, glutamyl-tRNA => siroheme (M00846)
  Lipoic acid biosynthesis, plants and bacteria, octanoyl-ACP => dihydrolipoyl-E2/H (M00881)
  Molybdenum cofactor biosynthesis, GTP => molybdenum cofactor (M00880)
  UDP-GlcNAc biosynthesis, prokaryotes, Fru-6P => UDP-GlcNAc (M00909)
  UDP-MurNAc biosynthesis, Fru-6P => UDP-MurNAc (M00995)
  GDP-L-Fuc biosynthesis, GDP-Man => GDP-L-Fuc (M01016)
  PreQ1 biosynthesis, GTP => 7-Aminomethyl-7-deazaguanine (M00988)
  UDP-MurNAc biosynthesis, anhMurNAc => UDP-MurNAc (M00996)

Related pathways:
  Glycolysis / Gluconeogenesis; Citrate cycle (TCA cycle); Pentose phosphate pathway; Pentose and glucuronate interconversions; Fructose and mannose metabolism; Galactose metabolism; Fatty acid biosynthesis; Ubiquinone and other terpenoid-quinone biosynthesis; Oxidative phosphorylation; Arginine biosynthesis; Purine metabolism; Pyrimidine metabolism; Alanine, aspartate and glutamate metabolism; Glycine, serine and threonine metabolism; Monobactam biosynthesis; Cysteine and methionine metabolism; Valine, leucine and isoleucine degradation; Valine, leucine and isoleucine biosynthesis; Lysine biosynthesis; Lysine degradation; Arginine and proline metabolism; Carbapenem biosynthesis; Histidine metabolism; Tyrosine metabolism; Phenylalanine metabolism; Benzoate degradation; Phenylalanine, tyrosine and tryptophan biosynthesis; Novobiocin biosynthesis; beta-Alanine metabolism; Selenocompound metabolism; D-Amino acid metabolism; Glutathione metabolism; Starch and sucrose metabolism; Amino sugar and nucleotide sugar metabolism; Streptomycin biosynthesis; Lipopolysaccharide biosynthesis; O-Antigen nucleotide sugar biosynthesis; Exopolysaccharide biosynthesis; Peptidoglycan biosynthesis; Teichoic acid biosynthesis; Glycerolipid metabolism; Inositol phosphate metabolism; Glycerophospholipid metabolism; Pyruvate metabolism; Glyoxylate and dicarboxylate metabolism; Propanoate metabolism; Butanoate metabolism; C5-Branched dibasic acid metabolism; One carbon pool by folate; Methane metabolism; Carbon fixation by Calvin cycle; Other carbon fixation pathways; Thiamine metabolism; Riboflavin metabolism; Vitamin B6 metabolism; Nicotinate and nicotinamide metabolism; Pantothenate and CoA biosynthesis; Biotin metabolism; Lipoic acid metabolism; Folate biosynthesis; Porphyrin metabolism; Terpenoid backbone biosynthesis; Nitrogen metabolism; Sulfur metabolism; Biosynthesis of various plant secondary metabolites
